One subsystem of AGORA2 Ruminococcaceae nov ERR2221393, a genome-scale metabolic model of Ruminococcaceae nov ERR2221393, version 2.01: 5 reactions and 5 genes.

- Acetyl-CoA + L-glutamate → N-acetyl-L-glutamate(2-) + Coenzyme A + proton in the cytosol. N-acetylglutamate synthase (EC 2.3.1.1), encoded by ERR2221393.contigs.RAST.CDS.1510 or ERR2221393.contigs.RAST.CDS.1854.
- 2-acetamido-5-oxopentanoate + Nicotinamide adenine dinucleotide phosphate + hydrogenphosphate ⇌ N-acetyl-L-gamma-glutamyl phosphate(3-) + proton + Nicotinamide adenine dinucleotide phosphate - reduced in the cytosol. N-acetyl-g-glutamyl-phosphate reductase (EC 1.2.1.38), encoded by ERR2221393.contigs.RAST.CDS.1511.
- L-Glutamate 5-semialdehyde → 1-Pyrroline-5-carboxylate + Water + proton in the cytosol. L-Glutamate 5-Semialdehyde Dehydratase (Spontaneous), no gene assigned.
- Carbamoyl phosphate + Ornithine ⇌ L-citrulline + proton + hydrogenphosphate in the cytosol. ornithine carbamoyltransferase (EC 2.1.3.3), encoded by ERR2221393.contigs.RAST.CDS.1507.
- S-Adenosylmethioninamine + Putrescine → 5-Methylthioadenosine + proton + Spermidine in the cytosol. Spermidine Synthase (EC 2.5.1.16), encoded by ERR2221393.contigs.RAST.CDS.2108.

Subsystem: Urea cycle